tetrahydrofolate biosynthesis II in an organism or community that the file does not name
Subsystem of B_thetaiotaomicron_VPI5482 (cumbof/muODE), a genome-scale metabolic model of an organism or community that the file does not name. It holds 4 reactions and 2 genes.

1. 10-Formyltetrahydrofolate:L-glutamate ligase (ADP-forming), EC 6.3.2.12
   ATP + L-Glutamate + 10-Formyltetrahydrofolate → H+ + ADP + Phosphate + 10-Formyl-THF-L-glutamate  (cytosol)
   Genes: NC_004663_1_1370

2. 2-amino-4-hydroxy-6-hydroxymethyl-7,8-dihydropteridine:4-aminobenzoate 2-amino-4-hydroxydihydropteridine-6-methenyltransferase, EC 2.5.1.15
   ABEE + 6-hydroxymethyl dihydropterin → H2O + Dihydropteroate  (cytosol)
   Genes: NC_004663_1_3739

3. 7,8-dihydropteroate:L-glutamate ligase (ADP-forming), EC 6.3.2.12
   ATP + L-Glutamate + Dihydropteroate → H+ + ADP + Phosphate + Dihydrofolate  (cytosol)
   Genes: NC_004663_1_1370

4. 2-amino-4-hydroxy-6-hydroxymethyl-7,8-dihydropteridine-diphosphate:4-aminobenzoate 2-amino-4-hydroxydihydropteridine-6-methenyltransferase, EC 2.5.1.15
   ABEE + 2-Amino-4-hydroxy-6-hydroxymethyl-7-8-dihydropteridinediphosphate → H+ + PPi + Dihydropteroate  (cytosol)
   Genes: NC_004663_1_3739